# Biosynthesis of cofactors - Pukyongia salina
KEGG pathway aue01240
Organism: Pukyongia salina (Prokaryotes > Bacteria > Bacteroidota > Pukyongia)
Genes are placed on KEGG's reference pathway by orthology. The organism may not use every step.
Only part of this genome's gene assignments is listed here.
Class: Pathway map

Heme biosynthesis, plants and bacteria, glutamate => heme (module M00121, complete in this genome):
(1) L-Glutamate => L-Glutamyl-tRNA(Glu). Reaction R05578.
(2) L-Glutamyl-tRNA(Glu) => (S)-4-Amino-5-oxopentanoate. L-Glutamyl-tRNA(Glu) + NADPH + H+ <=> (S)-4-Amino-5-oxopentanoate + tRNA(Glu) + NADP+ (R04109, EC 1.2.1.70). Catalysed by glutamyl-tRNA reductase: hemA (C5O00_05665).
(3) (S)-4-Amino-5-oxopentanoate => 5-Aminolevulinate. 5-Aminolevulinate <=> (S)-4-Amino-5-oxopentanoate (R02272, EC 5.4.3.8). Catalysed by glutamate-1-semialdehyde 2,1-aminomutase: hemL (C5O00_02910).
(4) 5-Aminolevulinate => Porphobilinogen. Reaction R00036.
(5) Porphobilinogen => Hydroxymethylbilane. 4 Porphobilinogen + H2O <=> Hydroxymethylbilane + 4 Ammonia (R00084, EC 2.5.1.61). Catalysed by hydroxymethylbilane synthase: hemC (C5O00_05660).
(6) Hydroxymethylbilane => Uroporphyrinogen III. Hydroxymethylbilane <=> Uroporphyrinogen III + H2O (R03165, EC 4.2.1.75). Catalysed by uroporphyrinogen-III synthase: C5O00_06715.
(7) Uroporphyrinogen III => Coproporphyrinogen III. Uroporphyrinogen III <=> Coproporphyrinogen III + 4 CO2 (R03197, EC 4.1.1.37). Catalysed by uroporphyrinogen decarboxylase: hemE (C5O00_05650).
(8) Coproporphyrinogen III => Protoporphyrinogen IX. Coproporphyrinogen III + 2 S-Adenosyl-L-methionine <=> Protoporphyrinogen IX + 2 CO2 + 2 L-Methionine + 2 5'-Deoxyadenosine (R06895, EC 1.3.98.3). Catalysed by oxygen-independent coproporphyrinogen III oxidase: hemN (C5O00_08645).
(9) Protoporphyrinogen IX => Protoporphyrin. Protoporphyrinogen IX + 3 Acceptor <=> Protoporphyrin + 3 Reduced acceptor (R12605, EC 1.3.99.-). Catalysed by protoporphyrinogen IX oxidase: C5O00_05700.
(10) Protoporphyrin => Heme. Reaction R00310.

NAD biosynthesis, tryptophan => quinolinate => NAD (module M00912, complete in this genome):
(1) L-Tryptophan => L-Formylkynurenine. L-Tryptophan + Oxygen <=> L-Formylkynurenine (R00678, EC 1.13.11.11). Catalysed by tryptophan 2,3-dioxygenase: C5O00_06010.
(2) L-Formylkynurenine => L-Kynurenine. L-Formylkynurenine + H2O <=> Formate + L-Kynurenine (R01959, EC 3.5.1.9). Catalysed by arylformamidase: C5O00_07180.
(3) L-Kynurenine => 3-Hydroxy-L-kynurenine. Reaction R01960.
(4) 3-Hydroxy-L-kynurenine => 3-Hydroxyanthranilate. 3-Hydroxy-L-kynurenine + H2O <=> 3-Hydroxyanthranilate + L-Alanine (R02668, EC 3.7.1.3). Catalysed by kynureninase: kynU (C5O00_08960).
(5) 3-Hydroxyanthranilate => 2-Amino-3-carboxymuconate semialdehyde. 3-Hydroxyanthranilate + Oxygen <=> 2-Amino-3-carboxymuconate semialdehyde (R02665, EC 1.13.11.6). Catalysed by 3-hydroxyanthranilate 3,4-dioxygenase: C5O00_04780.
(6) 2-Amino-3-carboxymuconate semialdehyde => Quinolinate. Quinolinate + H2O <=> 2-Amino-3-carboxymuconate semialdehyde (R04293). Non-enzymatic.
(7) Quinolinate => Nicotinate D-ribonucleotide. Nicotinate D-ribonucleotide + Diphosphate + CO2 <=> Quinolinate + 5-Phospho-alpha-D-ribose 1-diphosphate (R03348, EC 2.4.2.19). Catalysed by nicotinate-nucleotide pyrophosphorylase (carboxylating): nadC (C5O00_14085).
(8) Nicotinate D-ribonucleotide => Deamino-NAD+. Reaction R03005.
(9) Deamino-NAD+ => NAD+. ATP + Deamino-NAD+ + Ammonia <=> AMP + Diphosphate + NAD+ (R00189, EC 6.3.1.5). Catalysed by NAD+ synthase: nadE (C5O00_08475).

Biotin biosynthesis, pimeloyl-ACP/CoA => biotin (module M00123, complete in this genome):
(1) Pimeloyl-[acyl-carrier protein] => 8-Amino-7-oxononanoate. Reaction R10124.
(2) New starting compound: Pimeloyl-CoA => 8-Amino-7-oxononanoate. Reaction R03210.
(3) 8-Amino-7-oxononanoate => 7,8-Diaminononanoate. S-Adenosyl-L-methionine + 8-Amino-7-oxononanoate <=> S-Adenosyl-4-methylthio-2-oxobutanoate + 7,8-Diaminononanoate (R03231, EC 2.6.1.62). Catalysed by adenosylmethionine---8-amino-7-oxononanoate aminotransferase: bioA (C5O00_06450).
(4) 7,8-Diaminononanoate => Dethiobiotin. ATP + 7,8-Diaminononanoate + CO2 <=> ADP + Orthophosphate + Dethiobiotin (R03182, EC 6.3.3.3). Catalysed by dethiobiotin synthetase: bioD (C5O00_06445).
(5) Dethiobiotin => Biotin. Dethiobiotin + Sulfur donor + 2 S-Adenosyl-L-methionine + 2 e- + 2 H+ <=> Biotin + 2 L-Methionine + 2 5'-Deoxyadenosine (R01078, EC 2.8.1.6). Catalysed by biotin synthase: bioB (C5O00_06460).

Lipoic acid biosynthesis, plants and bacteria, octanoyl-ACP => dihydrolipoyl-E2/H (module M00881, complete in this genome):
(1) Octanoyl-[acp] => [Lipoyl-carrier protein E2]-N6-octanoyl-L-lysine. Reaction R12427.
(2) [Lipoyl-carrier protein E2]-N6-octanoyl-L-lysine => Enzyme N6-(dihydrolipoyl)lysine. [Lipoyl-carrier protein E2]-N6-octanoyl-L-lysine + [Fe-S] cluster scaffold protein carrying a [4Fe-4S]2+ cluster + 2 S-Adenosyl-L-methionine + 2 Reduced [2Fe-2S] ferredoxin + 8 H+ <=> Enzyme N6-(dihydrolipoyl)lysine + [Fe-S] cluster scaffold protein + 2 Hydrogen sulfide + 4 Fe2+ + 2 L-Methionine + 2 5'-Deoxyadenosine + 2 Oxidized [2Fe-2S] ferredoxin (R12423, EC 2.8.1.8). Catalysed by lipoyl synthase: lipA (C5O00_09025).
(3) From the substrate of step 1: Octanoyl-[acp] => [Glycine cleavage system H]-N6-octanoyl-L-lysine. Reaction R12428.
(4) [Glycine cleavage system H]-N6-octanoyl-L-lysine => Dihydrolipoylprotein. [Glycine cleavage system H]-N6-octanoyl-L-lysine + [Fe-S] cluster scaffold protein carrying a [4Fe-4S]2+ cluster + 2 S-Adenosyl-L-methionine + 2 Reduced [2Fe-2S] ferredoxin + 8 H+ <=> Dihydrolipoylprotein + [Fe-S] cluster scaffold protein + 2 Hydrogen sulfide + 4 Fe2+ + 2 L-Methionine + 2 5'-Deoxyadenosine + 2 Oxidized [2Fe-2S] ferredoxin (R12424, EC 2.8.1.8). Catalysed by lipoyl synthase: lipA.

Pantothenate biosynthesis, valine/L-aspartate => pantothenate (module M00119, partly present):
(1) L-Valine <=> 3-Methyl-2-oxobutanoic acid. L-Valine + 2-Oxoglutarate <=> 3-Methyl-2-oxobutanoic acid + L-Glutamate (R01214, EC 2.6.1.42). Catalysed by branched-chain amino acid aminotransferase: C5O00_02980, C5O00_06405, C5O00_09385, C5O00_13735.
(2) 3-Methyl-2-oxobutanoic acid => 2-Dehydropantoate. 5,10-Methylenetetrahydrofolate + 3-Methyl-2-oxobutanoic acid + H2O <=> Tetrahydrofolate + 2-Dehydropantoate (R01226, EC 2.1.2.11). Catalysed by 3-methyl-2-oxobutanoate hydroxymethyltransferase: panB (C5O00_11335).
(3) 2-Dehydropantoate => (R)-Pantoate. Reaction R02472.
(4) New starting compound: L-Aspartate => beta-Alanine. L-Aspartate <=> beta-Alanine + CO2 (R00489, EC 4.1.1.11). Catalysed by aspartate 1-decarboxylase: C5O00_06375.
(5) (R)-Pantoate + beta-Alanine => Pantothenate. ATP + (R)-Pantoate + beta-Alanine <=> AMP + Diphosphate + Pantothenate (R02473, EC 6.3.2.1). Catalysed by pantoate--beta-alanine ligase: C5O00_06380.

Further reactions:
Isochorismate => 2-Succinyl-5-enolpyruvyl-6-hydroxy-3-cyclohexene-1-carboxylate. Isochorismate + 2-Oxoglutarate <=> 2-Succinyl-5-enolpyruvyl-6-hydroxy-3-cyclohexene-1-carboxylate + CO2 (R08165, EC 2.2.1.9). Catalysed by 2-succinyl-5-enolpyruvyl-6-hydroxy-3-cyclohexene-1-carboxylate synthase: menD (C5O00_11545).
2-Succinylbenzoyl-CoA => 1,4-Dihydroxy-2-naphthoyl-CoA. 2-Succinylbenzoyl-CoA <=> 1,4-Dihydroxy-2-naphthoyl-CoA + H2O (R07263, EC 4.1.3.36). Catalysed by naphthoate synthase: C5O00_11585.
1,4-Dihydroxy-2-naphthoyl-CoA => 1,4-Dihydroxy-2-naphthoate. 1,4-Dihydroxy-2-naphthoyl-CoA + H2O <=> 1,4-Dihydroxy-2-naphthoate + CoA (R07262, EC 3.1.2.28). Catalysed by 1,4-dihydroxy-2-naphthoyl-CoA hydrolase: C5O00_11535.
Malonyl-[acp] methyl ester => 3-Ketoglutaryl-[acp] methyl ester. Malonyl-[acp] methyl ester + Malonyl-[acyl-carrier protein] <=> 3-Ketoglutaryl-[acp] methyl ester + CO2 + Acyl-carrier protein (R10115, EC 2.3.1.179). Catalysed by 3-oxoacyl-[acyl-carrier-protein] synthase II: fabF (C5O00_04855).
Glutaryl-[acp] methyl ester => 3-Ketopimeloyl-[acp] methyl ester. Glutaryl-[acp] methyl ester + Malonyl-[acyl-carrier protein] <=> 3-Ketopimeloyl-[acp] methyl ester + CO2 + Acyl-carrier protein (R10119, EC 2.3.1.179). Catalysed by 3-oxoacyl-[acyl-carrier-protein] synthase II: fabF.
GTP => 2,5-Diamino-6-(5-phospho-D-ribosylamino)pyrimidin-4(3H)-one. GTP + 4 H2O <=> Formate + 2,5-Diamino-6-(5-phospho-D-ribosylamino)pyrimidin-4(3H)-one + 2 Orthophosphate (R00425, EC 3.5.4.25). Catalysed by 3,4-dihydroxy 2-butanone 4-phosphate synthase / GTP cyclohydrolase II: ribB (C5O00_11090).
2,5-Diamino-6-(5-phospho-D-ribosylamino)pyrimidin-4(3H)-one => 5-Amino-6-(5'-phosphoribosylamino)uracil. 2,5-Diamino-6-(5-phospho-D-ribosylamino)pyrimidin-4(3H)-one + H2O <=> 5-Amino-6-(5'-phosphoribosylamino)uracil + Ammonia (R03459, EC 3.5.4.26). Catalysed by diaminohydroxyphosphoribosylaminopyrimidine deaminase / 5-amino-6-(5-phosphoribosylamino)uracil reductase: ribD (C5O00_10360).
5-Amino-6-(5'-phosphoribosylamino)uracil => 5-Amino-6-(5'-phospho-D-ribitylamino)uracil. 5-Amino-6-(5'-phospho-D-ribitylamino)uracil + NADP+ <=> 5-Amino-6-(5'-phosphoribosylamino)uracil + NADPH + H+ (R03458, EC 1.1.1.193). Catalysed by diaminohydroxyphosphoribosylaminopyrimidine deaminase / 5-amino-6-(5-phosphoribosylamino)uracil reductase: ribD.
D-Ribulose 5-phosphate => L-3,4-Dihydroxybutan-2-one 4-phosphate. D-Ribulose 5-phosphate <=> L-3,4-Dihydroxybutan-2-one 4-phosphate + Formate (R07281, EC 4.1.99.12). Catalysed by 3,4-dihydroxy 2-butanone 4-phosphate synthase / GTP cyclohydrolase II: ribB.
Riboflavin => FMN. ATP + Riboflavin <=> ADP + FMN (R00549, EC 2.7.1.26). Catalysed by riboflavin kinase / FMN adenylyltransferase: C5O00_04090.
FMN => FAD. ATP + FMN <=> Diphosphate + FAD (R00161, EC 2.7.7.2). Catalysed by riboflavin kinase / FMN adenylyltransferase: C5O00_04090.
Thiamin monophosphate => Thiamin diphosphate. ATP + Thiamin monophosphate <=> ADP + Thiamin diphosphate (R00617, EC 2.7.4.16). Catalysed by thiamine-monophosphate kinase: thiL (C5O00_06180).
1,4-Dihydroxy-2-naphthoate + all-trans-Polyprenyl diphosphate => Demethylmenaquinol. all-trans-Polyprenyl diphosphate + 1,4-Dihydroxy-2-naphthoate <=> Demethylmenaquinol + Diphosphate + CO2 (R10757, EC 2.5.1.74). Catalysed by 1,4-dihydroxy-2-naphthoate polyprenyltransferase: menA (C5O00_10810).
7,8-Dihydroneopterin => 6-(Hydroxymethyl)-7,8-dihydropterin. 7,8-Dihydroneopterin <=> Glycolaldehyde + 6-(Hydroxymethyl)-7,8-dihydropterin (R03504, EC 4.1.2.25). Catalysed by 7,8-dihydroneopterin aldolase/epimerase/oxygenase: folB (C5O00_05210).
6-(Hydroxymethyl)-7,8-dihydropterin => Dihydropteroate. 6-(Hydroxymethyl)-7,8-dihydropterin + 4-Aminobenzoate <=> Dihydropteroate + H2O (R03066, EC 2.5.1.15). Catalysed by dihydropteroate synthase: folP (C5O00_09180).
6-Hydroxymethyl-7,8-dihydropterin diphosphate => Dihydropteroate. 6-Hydroxymethyl-7,8-dihydropterin diphosphate + 4-Aminobenzoate <=> Diphosphate + Dihydropteroate (R03067, EC 2.5.1.15). Catalysed by dihydropteroate synthase: folP.
2-Oxo-3-hydroxy-4-phosphobutanoate <=> O-Phospho-4-hydroxy-L-threonine. O-Phospho-4-hydroxy-L-threonine + 2-Oxoglutarate <=> 2-Oxo-3-hydroxy-4-phosphobutanoate + L-Glutamate (R05085, EC 2.6.1.52). Catalysed by phosphoserine aminotransferase: C5O00_13305.
3-Amino-2-oxopropyl phosphate => Pyridoxine phosphate. 3-Amino-2-oxopropyl phosphate + 1-Deoxy-D-xylulose 5-phosphate <=> Pyridoxine phosphate + Orthophosphate + 2 H2O (R05838, EC 2.6.99.2). Catalysed by pyridoxine 5-phosphate synthase: C5O00_03340.
D-4'-Phosphopantothenate => (R)-4'-Phosphopantothenoyl-L-cysteine. CTP + D-4'-Phosphopantothenate + L-Cysteine <=> CMP + Diphosphate + (R)-4'-Phosphopantothenoyl-L-cysteine (R04231, EC 6.3.2.5). Catalysed by phosphopantothenoylcysteine decarboxylase / phosphopantothenate---cysteine ligase: coaBC (C5O00_10410).
(R)-4'-Phosphopantothenoyl-L-cysteine => Pantetheine 4'-phosphate. (R)-4'-Phosphopantothenoyl-L-cysteine <=> Pantetheine 4'-phosphate + CO2 (R03269, EC 4.1.1.36). Catalysed by phosphopantothenoylcysteine decarboxylase / phosphopantothenate---cysteine ligase: coaBC.
Orotidine 5'-phosphate => UMP. Orotidine 5'-phosphate <=> UMP + CO2 (R00965, EC 4.1.1.23). Catalysed by orotidine-5'-phosphate decarboxylase: pyrF (C5O00_09305).
GTP => (8S)-3',8-Cyclo-7,8-dihydroguanosine 5'-triphosphate. GTP + S-Adenosyl-L-methionine + Reduced acceptor <=> (8S)-3',8-Cyclo-7,8-dihydroguanosine 5'-triphosphate + 5'-Deoxyadenosine + L-Methionine + Acceptor (R09394, EC 4.1.99.22). Catalysed by GTP 3',8-cyclase: moaA (C5O00_07050).
Precursor Z => Molybdopterin. Precursor Z + 2 Thiocarboxy-[sulfur-carrier protein] <=> Molybdopterin + 2 Sulfur-carrier protein (R09395, EC 2.8.1.12). Catalysed by molybdopterin synthase catalytic subunit: C5O00_07060.
3-Aminopropanal => beta-Alanine. 3-Aminopropanal + NAD+ + H2O <=> beta-Alanine + NADH + H+ (R00904, EC 1.2.1.3). Catalysed by aldehyde dehydrogenase (NAD+): C5O00_14105.
8-Amino-7-(carboxyamino)nonanoate => Dethiobiotin. 8-Amino-7-(carboxyamino)nonanoate + ATP <=> Dethiobiotin + ADP + Orthophosphate (R12934, EC 6.3.3.3). Catalysed by dethiobiotin synthetase: bioD.
UTP => CTP. ATP + UTP + Ammonia <=> ADP + Orthophosphate + CTP (R00571, EC 6.3.4.2). Catalysed by CTP synthase: C5O00_01065.
UTP => CTP. ATP + UTP + L-Glutamine + H2O <=> ADP + Orthophosphate + CTP + L-Glutamate (R00573, EC 6.3.4.2). Catalysed by CTP synthase: C5O00_01065.
Tetrahydrofolate => 5,10-Methylenetetrahydrofolate. 5,10-Methylenetetrahydrofolate + Glycine + H2O <=> Tetrahydrofolate + L-Serine (R00945, EC 2.1.2.1). Catalysed by glycine hydroxymethyltransferase: glyA (C5O00_10595).
gamma-L-Glutamyl-L-cysteine => Glutathione. ATP + gamma-L-Glutamyl-L-cysteine + Glycine <=> ADP + Orthophosphate + Glutathione (R00497, EC 6.3.2.3). Catalysed by glutathione synthase: C5O00_12465.
7,8-Dihydroneopterin 3'-triphosphate => 7,8-Dihydroneopterin. 7,8-Dihydroneopterin 3'-triphosphate + 3 H2O <=> 7,8-Dihydroneopterin + 3 Orthophosphate (R04620, EC 3.1.3.1). Catalysed by alkaline phosphatase D: C5O00_00725.
Heme => Heme O. Heme + H2O + trans,trans-Farnesyl diphosphate <=> Heme O + Diphosphate (R07411, EC 2.5.1.141). Catalysed by heme o synthase: cyoE (C5O00_03515).
GTP => 7,8-Dihydroneopterin 3'-triphosphate. GTP + H2O <=> 7,8-Dihydroneopterin 3'-triphosphate + Formate (R00424, EC 3.5.4.16). Catalysed by GTP cyclohydrolase IA: C5O00_01925, folE (C5O00_13340).
7,8-Dihydroneopterin 3'-triphosphate => 6-Pyruvoyltetrahydropterin. 7,8-Dihydroneopterin 3'-triphosphate <=> 6-Pyruvoyltetrahydropterin + Triphosphate (R04286, EC 4.2.3.12). Catalysed by 6-pyruvoyltetrahydropterin/6-carboxytetrahydropterin synthase: C5O00_01335, C5O00_04950.
Enzyme N6-(dihydrolipoyl)lysine <=> Enzyme N6-(lipoyl)lysine. Enzyme N6-(dihydrolipoyl)lysine + NAD+ <=> Enzyme N6-(lipoyl)lysine + NADH + H+ (R07618, EC 1.8.1.4). Catalysed by dihydrolipoyl dehydrogenase: lpdA (C5O00_11160), lpdA (C5O00_12050).
L-Methionine => S-Adenosyl-L-methionine. Orthophosphate + Diphosphate + S-Adenosyl-L-methionine <=> ATP + L-Methionine + H2O (R00177, EC 2.5.1.6). Catalysed by S-adenosylmethionine synthetase: C5O00_08290.
3-(4-Hydroxyphenyl)pyruvate => Homogentisate. 3-(4-Hydroxyphenyl)pyruvate + Oxygen <=> Homogentisate + CO2 (R02521, EC 1.13.11.27). Catalysed by 4-hydroxyphenylpyruvate dioxygenase: hppD (C5O00_06000).

Modules complete in this genome:
Coenzyme A biosynthesis, pantothenate => CoA (M00120)
Heme biosynthesis, plants and bacteria, glutamate => heme (M00121)
Biotin biosynthesis, pimeloyl-ACP/CoA => biotin (M00123)
Lipoic acid biosynthesis, plants and bacteria, octanoyl-ACP => dihydrolipoyl-E2/H (M00881)
NAD biosynthesis, tryptophan => quinolinate => NAD (M00912)
